KBase model GCF_001431725.1: Transport, Inner Membrane
Organism: Halomonas huangheensis
44 reactions and 62 genes.
The model file names no subsystems; reactions are grouped by the subsystem or pathway that their identifiers have in BiGG, VMH, KEGG or MetaCyc, so a group may be only a fragment of its pathway.

1. Urea transport via facilitate diffusion (rxn05667_c0)
   Urea [extracellular space] ⇌ Urea [cytosol]
   Genes: AR456_RS14355

2. D-xylose transport via ABC system (rxn05167_c0)
   H2O [cytosol] + ATP [cytosol] + Xylose [extracellular space] → ADP [cytosol] + Phosphate [cytosol] + H+ [cytosol] + Xylose [cytosol]
   Genes: AR456_RS17590

3. D-xylose transport in via proton symport (rxn05671_c0)
   H+ [extracellular space] + Xylose [extracellular space] ⇌ H+ [cytosol] + Xylose [cytosol]
   Genes: AR456_RS00730 and AR456_RS02455

4. Cob(1)alamin transport via ABC system (rxn10147_c0), EC 3.6.3.33
   H2O [cytosol] + ATP [cytosol] + Cbl [extracellular space] → ADP [cytosol] + Phosphate [cytosol] + H+ [cytosol] + Cbl [cytosol]
   Genes: AR456_RS12845 and AR456_RS19400 and AR456_RS12840

5. D-glucosamine transport via PEP:Pyr PTS (rxn05569_c0)
   Phosphoenolpyruvate [cytosol] + GLUM [extracellular space] ⇌ Pyruvate [cytosol] + D-Glucosamine phosphate [cytosol]
   Genes: AR456_RS15275 and AR456_RS05815

6. D-fructose transport via PEP:Pyr PTS (rxn05560_c0)
   Phosphoenolpyruvate [cytosol] + D-Fructose [extracellular space] ⇌ Pyruvate [cytosol] + D-fructose-1-phosphate [cytosol]
   Genes: AR456_RS15265 and AR456_RS15275 and AR456_RS05815

7. mannitol transport via PEP:Pyr PTS (rxn05617_c0)
   Phosphoenolpyruvate [cytosol] + D-Mannitol [extracellular space] ⇌ Pyruvate [cytosol] + D-mannitol-1-phosphate [cytosol]
   Genes: AR456_RS15275 and AR456_RS05815

8. maltose transport via PEP:Pyr PTS (rxn05607_c0)
   Phosphoenolpyruvate [cytosol] + Maltose [extracellular space] ⇌ Pyruvate [cytosol] + maltose-6-phosphate [cytosol]
   Genes: AR456_RS15275 and AR456_RS05815

9. sucrose transport via PEP:Pyr PTS (rxn05655_c0)
   Phosphoenolpyruvate [cytosol] + Sucrose [extracellular space] ⇌ Pyruvate [cytosol] + 6-Phosphosucrose [cytosol]
   Genes: AR456_RS15275 and AR456_RS05815

10. Galactitol transport via PEP:Pyr PTS (rxn05567_c0)
   Phosphoenolpyruvate [cytosol] + Dulcose [extracellular space] ⇌ Pyruvate [cytosol] + Galactitol 1-phosphate [cytosol]
   Genes: AR456_RS15275 and AR456_RS05815

11. N-Acetyl-D-glucosamine transport via PEP:Pyr PTS (rxn05485_c0)
   Phosphoenolpyruvate [cytosol] + N-Acetyl-D-glucosamine [extracellular space] ⇌ Pyruvate [cytosol] + N-Acetyl-D-glucosamine 6-phosphate [cytosol]
   Genes: AR456_RS05820 and AR456_RS15275 and AR456_RS05815

12. arbutin transport via PEP:Pyr PTS (rxn05501_c0)
   Phosphoenolpyruvate [cytosol] + Ursin [extracellular space] ⇌ Pyruvate [cytosol] + Arbutin-6P [cytosol]
   Genes: AR456_RS15275 and AR456_RS05815

13. D-sorbitol transport via PEP:Pyr PTS (rxn10184_c0)
   Phosphoenolpyruvate [cytosol] + Sorbitol [extracellular space] ⇌ Pyruvate [cytosol] + Sorbitol 6-phosphate [cytosol]
   Genes: AR456_RS15275 and AR456_RS05815

14. D-mannose transport via PEP:Pyr PTS (rxn05610_c0)
   Phosphoenolpyruvate [cytosol] + D-Mannose [extracellular space] ⇌ Pyruvate [cytosol] + D-mannose-6-phosphate [cytosol]
   Genes: AR456_RS15275 and AR456_RS05815

15. D-glucose transport via PEP:Pyr PTS (rxn05226_c0)
   D-Glucose [extracellular space] + Phosphoenolpyruvate [cytosol] ⇌ Pyruvate [cytosol] + D-glucose-6-phosphate [cytosol]
   Genes: AR456_RS15275 and AR456_RS05815

16. trehalose transport via PEP:Pyr PTS (rxn02005_c0)
   Phosphoenolpyruvate [cytosol] + TRHL [extracellular space] ⇌ Pyruvate [cytosol] + Trehalose 6-phosphate [cytosol]
   Genes: AR456_RS15275 and AR456_RS05815

17. ATP phosphohydrolase (glycerol-3-phosphate-importing) (rxn05158_c0), EC 3.6.3.20, 7.6.2.j
   H2O [cytosol] + ATP [cytosol] + Glycerol-3-phosphate [extracellular space] → ADP [cytosol] + Phosphate [cytosol] + H+ [cytosol] + Glycerol-3-phosphate [cytosol]
   Genes: (AR456_RS08680 and AR456_RS20205) or (AR456_RS08700 and AR456_RS08685)

18. Na+/glutamate symport (rxn05298_c0)
   L-Glutamate [extracellular space] + Na+ [extracellular space] ⇌ L-Glutamate [cytosol] + Na+ [cytosol]
   Genes: AR456_RS07715 and AR456_RS19360

19. nonpolar-amino-acid-transporting ATPase (rxn05161_c0), EC 3.6.3.22
   H2O [cytosol] + ATP [cytosol] + L-Leucine [extracellular space] → ADP [cytosol] + Phosphate [cytosol] + H+ [cytosol] + L-Leucine [cytosol]
   Genes: (AR456_RS15565 and AR456_RS19335) or AR456_RS19350 or (AR456_RS19345 and AR456_RS15550) or (AR456_RS15570 and AR456_RS19330) or (AR456_RS15555 and AR456_RS19340)

20. nonpolar-amino-acid-transporting ATPase (rxn05219_c0), EC 3.6.3.22
   H2O [cytosol] + ATP [cytosol] + L-Methionine [extracellular space] → ADP [cytosol] + Phosphate [cytosol] + L-Methionine [cytosol] + H+ [cytosol]
   Genes: AR456_RS08635 and AR456_RS08630

21. ATP phosphohydrolase (polar-amino-acid-importing) (rxn05164_c0), EC 3.6.3.21
   H2O [cytosol] + ATP [cytosol] + L-Histidine [extracellular space] → ADP [cytosol] + Phosphate [cytosol] + H+ [cytosol] + L-Histidine [cytosol]
   Genes: AR456_RS09225 or AR456_RS03950

22. spermidine transport via ABC system (rxn05175_c0), EC 3.6.3.31
   H2O [cytosol] + ATP [cytosol] + Spermidine [extracellular space] → ADP [cytosol] + Phosphate [cytosol] + H+ [cytosol] + Spermidine [cytosol]
   Genes: AR456_RS12370 and AR456_RS14370 and AR456_RS12350 and AR456_RS12360 and AR456_RS12365 and AR456_RS12375

23. Pantothenate sodium symporter (rxn10180_c0)
   PAN [extracellular space] + Na+ [extracellular space] ⇌ PAN [cytosol] + Na+ [cytosol]
   Genes: AR456_RS13000 and AR456_RS14480

24. D-methionine transport via ABC system (rxn05183_c0), EC 7.4.2.j
   H2O [cytosol] + ATP [cytosol] + D-Methionine [extracellular space] → ADP [cytosol] + Phosphate [cytosol] + H+ [cytosol] + D-Methionine [cytosol]
   Genes: AR456_RS08635 and AR456_RS08630

25. ATP phosphohydrolase (polar-amino-acid-importing) (rxn05151_c0), EC 3.6.3.21
   H2O [cytosol] + ATP [cytosol] + L-Lysine [extracellular space] → ADP [cytosol] + Phosphate [cytosol] + L-Lysine [cytosol] + H+ [cytosol]
   Genes: AR456_RS03945

26. putrescine transport via ABC system (rxn05163_c0), EC 3.6.3.31
   H2O [cytosol] + ATP [cytosol] + Putrescine [extracellular space] → ADP [cytosol] + Phosphate [cytosol] + H+ [cytosol] + Putrescine [cytosol]
   Genes: AR456_RS12370 and AR456_RS14370 and AR456_RS12350 and AR456_RS12360 and AR456_RS12365 and AR456_RS12375

27. L-arabinose transport via ABC system (rxn05173_c0)
   H2O [cytosol] + ATP [cytosol] + L-Arabinose [extracellular space] → ADP [cytosol] + Phosphate [cytosol] + H+ [cytosol] + L-Arabinose [cytosol]
   Genes: AR456_RS09070 or AR456_RS09075 or AR456_RS09080

28. ATP phosphohydrolase (disaccharide-importing) (rxn05608_c0), EC 3.6.3.18
   H2O [cytosol] + ATP [cytosol] + Amylotriose [extracellular space] → ADP [cytosol] + Phosphate [cytosol] + H+ [cytosol] + Amylotriose [cytosol]
   Genes: AR456_RS20210 and AR456_RS01975

29. ATP phosphohydrolase (polar-amino-acid-importing) (rxn05152_c0), EC 3.6.3.21
   H2O [cytosol] + ATP [cytosol] + L-Aspartate [extracellular space] → ADP [cytosol] + Phosphate [cytosol] + L-Aspartate [cytosol] + H+ [cytosol]
   Genes: AR456_RS19515 and AR456_RS19505 and AR456_RS19510

30. Maltose-ABC transport (rxn05170_c0), EC 3.6.3.18, 3.6.3.19, 3.A.1.1.-
   H2O [cytosol] + ATP [cytosol] + Maltose [extracellular space] → ADP [cytosol] + Phosphate [cytosol] + H+ [cytosol] + Maltose [cytosol]
   Genes: AR456_RS20210 and AR456_RS01975

31. acetoacetate transport via proton symport (rxn05484_c0)
   H+ [extracellular space] + Acetoacetate [extracellular space] ⇌ H+ [cytosol] + Acetoacetate [cytosol]
   Genes: AR456_RS17885

32. Butyrate transport via proton symport, reversible (rxn05683_c0)
   H+ [extracellular space] + Butyrate [extracellular space] ⇌ H+ [cytosol] + Butyrate [cytosol]
   Genes: AR456_RS17885

33. ATP phosphohydrolase (polar-amino-acid-importing) (rxn05146_c0), EC 3.6.3.21
   H2O [cytosol] + ATP [cytosol] + L-Glutamate [extracellular space] → ADP [cytosol] + Phosphate [cytosol] + L-Glutamate [cytosol] + H+ [cytosol]
   Genes: AR456_RS19510 and AR456_RS19505 and AR456_RS19515

34. Glycine betaine transport via ABC system (rxn05181_c0), EC 3.A.1.12.-
   H2O [cytosol] + ATP [cytosol] + BET [extracellular space] → ADP [cytosol] + Phosphate [cytosol] + H+ [cytosol] + BET [cytosol]
   Genes: AR456_RS09540 and AR456_RS13105

35. nonpolar-amino-acid-transporting ATPase (rxn05165_c0), EC 3.6.3.22
   H2O [cytosol] + ATP [cytosol] + L-Proline [extracellular space] → ADP [cytosol] + Phosphate [cytosol] + H+ [cytosol] + L-Proline [cytosol]
   Genes: AR456_RS09540 and AR456_RS13105

36. monosaccharide-transporting ATPase (rxn05160_c0), EC 3.6.3.17
   H2O [cytosol] + ATP [cytosol] + D-Ribose [extracellular space] → ADP [cytosol] + Phosphate [cytosol] + H+ [cytosol] + D-Ribose [cytosol]
   Genes: AR456_RS10105 and AR456_RS00735 and AR456_RS17595 and AR456_RS10120 and AR456_RS17600

37. maltohexaose transport via ABC system (rxn10174_c0)
   H2O [cytosol] + ATP [cytosol] + Maltohexaose [extracellular space] → ADP [cytosol] + Phosphate [cytosol] + H+ [cytosol] + Maltohexaose [cytosol]
   Genes: AR456_RS20210 or AR456_RS01975

38. Cyanate transport via proton symport (rxn10132_c0)
   H+ [extracellular space] + Cyanate [extracellular space] ⇌ H+ [cytosol] + Cyanate [cytosol]
   Genes: AR456_RS15615

39. nonpolar-amino-acid-transporting ATPase (rxn05179_c0), EC 3.6.3.22
   H2O [cytosol] + ATP [cytosol] + L-Isoleucine [extracellular space] → ADP [cytosol] + Phosphate [cytosol] + H+ [cytosol] + L-Isoleucine [cytosol]
   Genes: (AR456_RS15565 and AR456_RS19335) or AR456_RS19350 or (AR456_RS19345 and AR456_RS15550) or (AR456_RS15570 and AR456_RS19330) or (AR456_RS15555 and AR456_RS19340)

40. ATP phosphohydrolase (polar-amino-acid-importing) (rxn05155_c0), EC 3.6.3.21, 7.4.2.1
   H2O [cytosol] + ATP [cytosol] + L-Glutamine [extracellular space] → ADP [cytosol] + Phosphate [cytosol] + L-Glutamine [cytosol] + H+ [cytosol]
   Genes: AR456_RS20650

41. nonpolar-amino-acid-transporting ATPase (rxn05168_c0), EC 3.6.3.22
   H2O [cytosol] + ATP [cytosol] + L-Valine [extracellular space] → ADP [cytosol] + Phosphate [cytosol] + H+ [cytosol] + L-Valine [cytosol]
   Genes: (AR456_RS15565 and AR456_RS19335) or AR456_RS19350 or (AR456_RS19345 and AR456_RS15550) or (AR456_RS15570 and AR456_RS19330) or (AR456_RS15555 and AR456_RS19340)

42. thiamine transport via ABC system (rxn05177_c0), EC 7.6.2.p
   H2O [cytosol] + ATP [cytosol] + Thiamin [extracellular space] → ADP [cytosol] + Phosphate [cytosol] + H+ [cytosol] + Thiamin [cytosol]
   Genes: AR456_RS04775 and AR456_RS04780

43. ornithine transport via ABC system (rxn05156_c0), EC 3.6.3.21
   H2O [cytosol] + ATP [cytosol] + Ornithine [extracellular space] → ADP [cytosol] + Phosphate [cytosol] + Ornithine [cytosol] + H+ [cytosol]
   Genes: AR456_RS03945

44. arginine/ornithine antiporter (rxn10131_c0)
   L-Arginine [extracellular space] + Ornithine [cytosol] ⇌ L-Arginine [cytosol] + Ornithine [extracellular space]
   Genes: AR456_RS04575 and AR456_RS15840 and AR456_RS02155

Genes: AR456_RS03945, AR456_RS14355, AR456_RS17590, AR456_RS12845, AR456_RS19400, AR456_RS12840, AR456_RS15275, AR456_RS05815, AR456_RS15265, AR456_RS08680, AR456_RS20205, AR456_RS08700, AR456_RS08685, AR456_RS07715, AR456_RS19360, AR456_RS15565, AR456_RS19335, AR456_RS19350, AR456_RS19345, AR456_RS15550, AR456_RS15570, AR456_RS19330, AR456_RS15555, AR456_RS19340, AR456_RS04575, AR456_RS15840, AR456_RS02155, AR456_RS08635, AR456_RS08630, AR456_RS09225, AR456_RS03950, AR456_RS12370, AR456_RS14370, AR456_RS12350, AR456_RS12360, AR456_RS12365, AR456_RS12375, AR456_RS13000, AR456_RS14480, AR456_RS00730, AR456_RS02455, AR456_RS05820, AR456_RS09070, AR456_RS09075, AR456_RS09080, AR456_RS20210, AR456_RS01975, AR456_RS19515, AR456_RS19505, AR456_RS19510, AR456_RS17885, AR456_RS09540, AR456_RS13105, AR456_RS10105, AR456_RS00735, AR456_RS17595, AR456_RS10120, AR456_RS17600, AR456_RS15615, AR456_RS20650, AR456_RS04775, AR456_RS04780